Fatty Acid Degradation in Veillonella sp. CAG:933 (metagenomic species pangenome msp_0483)
Subsystem of Gut microbiome atlas model msp_0483, a genome-scale metabolic model of Veillonella sp. CAG:933 (metagenomic species pangenome msp_0483). It holds 11 reactions.
The model file names no subsystems; reactions are grouped by the subsystem or pathway that their identifiers have in BiGG, VMH, KEGG or MetaCyc, so a group may be only a fragment of its pathway.

- CoA + Acetoacetyl-CoA => 2 Acetyl-CoA in the cytosol. Acetyl-CoA:acetyl-CoA C-acetyltransferase (EC 2.3.1.16, 2.3.1.9), no gene assigned.
- FADH2 + (2E)-Hexadecenoyl-CoA => FAD + Palmitoyl-CoA in the cytosol. Palmitoyl-CoA:oxygen 2-oxidoreductase (EC 1.3.3.6, 1.3.99.3, 1.3.99.13, 1.3.99.-), no gene assigned.
- (S)-3-Hydroxybutyryl-CoA <=> H2O + Crotonyl-CoA in the cytosol. (S)-3-Hydroxybutanoyl-CoA hydro-lyase (EC 4.2.1.17), no gene assigned.
- Crotonyl-CoA + FADH2 => FAD + Butyryl-CoA in the cytosol. Butanoyl-CoA:oxygen 2-oxidoreductase (EC 1.3.3.6, 1.3.99.2, 1.3.99.3, 1.3.99.-), no gene assigned.
- FADH2 + (2E)-Octenoyl-CoA => FAD + Octanoyl-CoA in the cytosol. Octanoyl-CoA:oxygen 2-oxidoreductase (EC 1.3.3.6, 1.3.99.3, 1.3.99.13, 1.3.99.-), no gene assigned.
- FADH2 + (2E)-Dodecenoyl-CoA => FAD + Lauroyl-CoA in the cytosol. Lauroyl-CoA:(acceptor) 2,3-oxidoreductase (EC 1.3.3.6, 1.3.99.3, 1.3.99.13, 1.3.99.-), no gene assigned.
- FADH2 + (2E)-Tetradecenoyl-CoA => FAD + Myristoyl-CoA in the cytosol. Tetradecanoyl-CoA:(acceptor) 2,3-oxidoreductase (EC 1.3.3.6, 1.3.99.3, 1.3.99.13, 1.3.99.-), no gene assigned.
- FADH2 + (2E)-Hexenoyl-CoA => FAD + Hexanoyl-CoA in the cytosol. Hexanoyl-CoA:(acceptor) 2,3-oxidoreductase (EC 1.3.3.6, 1.3.99.2, 1.3.99.3, 1.3.99.13, 1.3.99.-), no gene assigned.
- FADH2 + (2E)-Decenoyl-CoA => FAD + Decanoyl-CoA in the cytosol. Decanoyl-CoA:(acceptor) 2,3-oxidoreductase (EC 1.3.3.6, 1.3.99.3, 1.3.99.13, 1.3.99.-), no gene assigned.
- NADH + H+ + RCHO => NAD + 1-Alcohol in the cytosol. primary_alcohol:NAD+ oxidoreductase (EC 1.1.1.1, 1.1.1.71), no gene assigned.
- NAD + Reduced rubredoxin <=> NADH + H+ + Oxidized rubredoxin in the cytosol. Rubredoxin:NAD+ oxidoreductase (EC 1.18.1.1, 1.18.1.4), no gene assigned.